Fluorobenzoate degradation - Escherichia coli O157:H7 EDL933 (EHEC)
KEGG pathway ece00364
Organism: Escherichia coli O157:H7 EDL933 (EHEC) (Prokaryotes > Bacteria > Enterobacteria > Escherichia)
Derived from the reference map by orthology, which does not show that the pathway is active here.
Class: Metabolism > Xenobiotics biodegradation and metabolism

## Reactions
5-Fluoromuconolactone => 2-Maleylacetate. 5-Fluoromuconolactone + H2O <=> 2-Maleylacetate + Hydrofluoric acid (R08120, EC 3.1.1.45). Catalysed by carboxymethylenebutenolidase: Z5352, Z4353.
4-Fluoromuconolactone => 2-Maleylacetate. 4-Fluoromuconolactone + H2O <=> 2-Maleylacetate + Hydrofluoric acid (R08121, EC 3.1.1.45). Catalysed by carboxymethylenebutenolidase: Z5352, Z4353.
